Water-water cycle in an organism or community that the file does not name
Subsystem of Model Exported from COBRA Toolbox (emilpaulitz/PCM), a genome-scale metabolic model of an organism or community that the file does not name. It holds 31 reactions and 48 genes.

1. Mehler reaction, oxygen reduction from PSI (O2redPSI_h_EXP_1), EC 1.97.1.12
   O2, oxygen + Reduced ferredoxin + 0.0133628 prot_G00148 + 0.0144818 prot_G00170 + 0.00908125 prot_G00225 + 0.00905254 prot_G00307 + 0.00779213 prot_G00329 + 0.0101651 prot_G00379 + 0.0110078 prot_G00474 + 0.00900086 prot_G00638 + 0.0137037 prot_G01002 + 0.0110085 prot_G01234 + 0.0597409 prot_P56766 + 0.0591982 prot_P56767 + 0.00296727 prot_P56768 + 0.00359532 prot_P56769 + 0.00648722 prot_P62090 => Oxidized ferredoxin + Superoxide  (chloroplast)
   Genes: AtCg00340 and AtCg00350 and AtCg00510 and AtCg00630 and AtCg01060 and ATAre_6_1G12050 and ATAre_6_1G17160 and ATAre_6_1G36940 and ATAre_6_1G37840 and ATAre_6_1G47150 and ATAre_6_1G49680 and ATAre_6_2G20010 and ATAre_6_2G45470 and ATAre_6_4G19850 and ATAre_6_5G62000

2. photosystem I (PSI_h_EXP_1), EC 1.97.1.12
   Oxidized ferredoxin + Photon + Reduced plastocyanin + 0.0133628 prot_G00148 + 0.0144818 prot_G00170 + 0.00908125 prot_G00225 + 0.00905254 prot_G00307 + 0.00779213 prot_G00329 + 0.0101651 prot_G00379 + 0.0110078 prot_G00474 + 0.00900086 prot_G00638 + 0.0137037 prot_G01002 + 0.0110085 prot_G01234 + 0.0597409 prot_P56766 + 0.0591982 prot_P56767 + 0.00296727 prot_P56768 + 0.00359532 prot_P56769 + 0.00648722 prot_P62090 => Reduced ferredoxin + Oxidized plastocyanin  (chloroplast)
   Genes: AtCg00340 and AtCg00350 and AtCg00510 and AtCg00630 and AtCg01060 and ATAre_6_1G12050 and ATAre_6_1G17160 and ATAre_6_1G36940 and ATAre_6_1G37840 and ATAre_6_1G47150 and ATAre_6_1G49680 and ATAre_6_2G20010 and ATAre_6_2G45470 and ATAre_6_4G19850 and ATAre_6_5G62000

3. Mehler reaction, oxygen reduction from PSI (O2redPSI_h_EXP_2), EC 1.97.1.12
   O2, oxygen + Reduced ferredoxin + 0.0133628 prot_G00148 + 0.0144818 prot_G00170 + 0.00905254 prot_G00307 + 0.00779213 prot_G00329 + 0.0101651 prot_G00379 + 0.0110078 prot_G00474 + 0.00900086 prot_G00638 + 0.00904034 prot_G00808 + 0.0137037 prot_G01002 + 0.0110085 prot_G01234 + 0.0597409 prot_P56766 + 0.0591982 prot_P56767 + 0.00296727 prot_P56768 + 0.00359532 prot_P56769 + 0.00648722 prot_P62090 => Oxidized ferredoxin + Superoxide  (chloroplast)
   Genes: AtCg00340 and AtCg00350 and AtCg00510 and AtCg00630 and AtCg01060 and ATAre_6_1G12050 and ATAre_6_1G17160 and ATAre_6_1G36940 and ATAre_6_1G37840 and ATAre_6_1G49680 and ATAre_6_2G20010 and ATAre_6_2G45470 and ATAre_6_3G25220 and ATAre_6_4G19850 and ATAre_6_5G62000

4. photosystem I (PSI_h_EXP_2), EC 1.97.1.12
   Oxidized ferredoxin + Photon + Reduced plastocyanin + 0.0133628 prot_G00148 + 0.0144818 prot_G00170 + 0.00905254 prot_G00307 + 0.00779213 prot_G00329 + 0.0101651 prot_G00379 + 0.0110078 prot_G00474 + 0.00900086 prot_G00638 + 0.00904034 prot_G00808 + 0.0137037 prot_G01002 + 0.0110085 prot_G01234 + 0.0597409 prot_P56766 + 0.0591982 prot_P56767 + 0.00296727 prot_P56768 + 0.00359532 prot_P56769 + 0.00648722 prot_P62090 => Reduced ferredoxin + Oxidized plastocyanin  (chloroplast)
   Genes: AtCg00340 and AtCg00350 and AtCg00510 and AtCg00630 and AtCg01060 and ATAre_6_1G12050 and ATAre_6_1G17160 and ATAre_6_1G36940 and ATAre_6_1G37840 and ATAre_6_1G49680 and ATAre_6_2G20010 and ATAre_6_2G45470 and ATAre_6_3G25220 and ATAre_6_4G19850 and ATAre_6_5G62000

5. Mehler reaction, oxygen reduction from PSI (O2redPSI_h_EXP_3), EC 1.97.1.12
   O2, oxygen + Reduced ferredoxin + 0.0133628 prot_G00148 + 0.0144818 prot_G00170 + 0.00908125 prot_G00225 + 0.00905254 prot_G00307 + 0.00779213 prot_G00329 + 0.0101651 prot_G00379 + 0.0110078 prot_G00474 + 0.0137037 prot_G01002 + 0.00885587 prot_G01110 + 0.0110085 prot_G01234 + 0.0597409 prot_P56766 + 0.0591982 prot_P56767 + 0.00296727 prot_P56768 + 0.00359532 prot_P56769 + 0.00648722 prot_P62090 => Oxidized ferredoxin + Superoxide  (chloroplast)
   Genes: AtCg00340 and AtCg00350 and AtCg00510 and AtCg00630 and AtCg01060 and ATAre_6_1G12050 and ATAre_6_1G17160 and ATAre_6_1G36940 and ATAre_6_1G37840 and ATAre_6_1G47150 and ATAre_6_1G49680 and ATAre_6_2G45470 and ATAre_6_4G19850 and ATAre_6_4G35910 and ATAre_6_5G62000

6. photosystem I (PSI_h_EXP_3), EC 1.97.1.12
   Oxidized ferredoxin + Photon + Reduced plastocyanin + 0.0133628 prot_G00148 + 0.0144818 prot_G00170 + 0.00908125 prot_G00225 + 0.00905254 prot_G00307 + 0.00779213 prot_G00329 + 0.0101651 prot_G00379 + 0.0110078 prot_G00474 + 0.0137037 prot_G01002 + 0.00885587 prot_G01110 + 0.0110085 prot_G01234 + 0.0597409 prot_P56766 + 0.0591982 prot_P56767 + 0.00296727 prot_P56768 + 0.00359532 prot_P56769 + 0.00648722 prot_P62090 => Reduced ferredoxin + Oxidized plastocyanin  (chloroplast)
   Genes: AtCg00340 and AtCg00350 and AtCg00510 and AtCg00630 and AtCg01060 and ATAre_6_1G12050 and ATAre_6_1G17160 and ATAre_6_1G36940 and ATAre_6_1G37840 and ATAre_6_1G47150 and ATAre_6_1G49680 and ATAre_6_2G45470 and ATAre_6_4G19850 and ATAre_6_4G35910 and ATAre_6_5G62000

7. Mehler reaction, oxygen reduction from PSI (O2redPSI_h_EXP_4), EC 1.97.1.12
   O2, oxygen + Reduced ferredoxin + 0.0144818 prot_G00170 + 0.00908125 prot_G00225 + 0.00905254 prot_G00307 + 0.00779213 prot_G00329 + 0.0101651 prot_G00379 + 0.0110078 prot_G00474 + 0.00900086 prot_G00638 + 0.0137037 prot_G01002 + 0.01352 prot_G01070 + 0.0110085 prot_G01234 + 0.0597409 prot_P56766 + 0.0591982 prot_P56767 + 0.00296727 prot_P56768 + 0.00359532 prot_P56769 + 0.00648722 prot_P62090 => Oxidized ferredoxin + Superoxide  (chloroplast)
   Genes: AtCg00340 and AtCg00350 and AtCg00510 and AtCg00630 and AtCg01060 and ATAre_6_1G17160 and ATAre_6_1G36940 and ATAre_6_1G37840 and ATAre_6_1G47150 and ATAre_6_1G49680 and ATAre_6_2G20010 and ATAre_6_2G45470 and ATAre_6_4G12980 and ATAre_6_4G19850 and ATAre_6_5G62000

8. photosystem I (PSI_h_EXP_4), EC 1.97.1.12
   Oxidized ferredoxin + Photon + Reduced plastocyanin + 0.0144818 prot_G00170 + 0.00908125 prot_G00225 + 0.00905254 prot_G00307 + 0.00779213 prot_G00329 + 0.0101651 prot_G00379 + 0.0110078 prot_G00474 + 0.00900086 prot_G00638 + 0.0137037 prot_G01002 + 0.01352 prot_G01070 + 0.0110085 prot_G01234 + 0.0597409 prot_P56766 + 0.0591982 prot_P56767 + 0.00296727 prot_P56768 + 0.00359532 prot_P56769 + 0.00648722 prot_P62090 => Reduced ferredoxin + Oxidized plastocyanin  (chloroplast)
   Genes: AtCg00340 and AtCg00350 and AtCg00510 and AtCg00630 and AtCg01060 and ATAre_6_1G17160 and ATAre_6_1G36940 and ATAre_6_1G37840 and ATAre_6_1G47150 and ATAre_6_1G49680 and ATAre_6_2G20010 and ATAre_6_2G45470 and ATAre_6_4G12980 and ATAre_6_4G19850 and ATAre_6_5G62000

9. Mehler reaction, oxygen reduction from PSI (O2redPSI_h_EXP_5), EC 1.97.1.12
   O2, oxygen + Reduced ferredoxin + 0.0133628 prot_G00148 + 0.0144818 prot_G00170 + 0.00905254 prot_G00307 + 0.00779213 prot_G00329 + 0.0101651 prot_G00379 + 0.0110078 prot_G00474 + 0.00904034 prot_G00808 + 0.0137037 prot_G01002 + 0.00885587 prot_G01110 + 0.0110085 prot_G01234 + 0.0597409 prot_P56766 + 0.0591982 prot_P56767 + 0.00296727 prot_P56768 + 0.00359532 prot_P56769 + 0.00648722 prot_P62090 => Oxidized ferredoxin + Superoxide  (chloroplast)
   Genes: AtCg00340 and AtCg00350 and AtCg00510 and AtCg00630 and AtCg01060 and ATAre_6_1G12050 and ATAre_6_1G17160 and ATAre_6_1G36940 and ATAre_6_1G37840 and ATAre_6_1G49680 and ATAre_6_2G45470 and ATAre_6_3G25220 and ATAre_6_4G19850 and ATAre_6_4G35910 and ATAre_6_5G62000

10. photosystem I (PSI_h_EXP_5), EC 1.97.1.12
   Oxidized ferredoxin + Photon + Reduced plastocyanin + 0.0133628 prot_G00148 + 0.0144818 prot_G00170 + 0.00905254 prot_G00307 + 0.00779213 prot_G00329 + 0.0101651 prot_G00379 + 0.0110078 prot_G00474 + 0.00904034 prot_G00808 + 0.0137037 prot_G01002 + 0.00885587 prot_G01110 + 0.0110085 prot_G01234 + 0.0597409 prot_P56766 + 0.0591982 prot_P56767 + 0.00296727 prot_P56768 + 0.00359532 prot_P56769 + 0.00648722 prot_P62090 => Reduced ferredoxin + Oxidized plastocyanin  (chloroplast)
   Genes: AtCg00340 and AtCg00350 and AtCg00510 and AtCg00630 and AtCg01060 and ATAre_6_1G12050 and ATAre_6_1G17160 and ATAre_6_1G36940 and ATAre_6_1G37840 and ATAre_6_1G49680 and ATAre_6_2G45470 and ATAre_6_3G25220 and ATAre_6_4G19850 and ATAre_6_4G35910 and ATAre_6_5G62000

11. Mehler reaction, oxygen reduction from PSI (O2redPSI_h_EXP_6), EC 1.97.1.12
   O2, oxygen + Reduced ferredoxin + 0.0144818 prot_G00170 + 0.00905254 prot_G00307 + 0.00779213 prot_G00329 + 0.0101651 prot_G00379 + 0.0110078 prot_G00474 + 0.00900086 prot_G00638 + 0.00904034 prot_G00808 + 0.0137037 prot_G01002 + 0.01352 prot_G01070 + 0.0110085 prot_G01234 + 0.0597409 prot_P56766 + 0.0591982 prot_P56767 + 0.00296727 prot_P56768 + 0.00359532 prot_P56769 + 0.00648722 prot_P62090 => Oxidized ferredoxin + Superoxide  (chloroplast)
   Genes: AtCg00340 and AtCg00350 and AtCg00510 and AtCg00630 and AtCg01060 and ATAre_6_1G17160 and ATAre_6_1G36940 and ATAre_6_1G37840 and ATAre_6_1G49680 and ATAre_6_2G20010 and ATAre_6_2G45470 and ATAre_6_3G25220 and ATAre_6_4G12980 and ATAre_6_4G19850 and ATAre_6_5G62000

12. photosystem I (PSI_h_EXP_6), EC 1.97.1.12
   Oxidized ferredoxin + Photon + Reduced plastocyanin + 0.0144818 prot_G00170 + 0.00905254 prot_G00307 + 0.00779213 prot_G00329 + 0.0101651 prot_G00379 + 0.0110078 prot_G00474 + 0.00900086 prot_G00638 + 0.00904034 prot_G00808 + 0.0137037 prot_G01002 + 0.01352 prot_G01070 + 0.0110085 prot_G01234 + 0.0597409 prot_P56766 + 0.0591982 prot_P56767 + 0.00296727 prot_P56768 + 0.00359532 prot_P56769 + 0.00648722 prot_P62090 => Reduced ferredoxin + Oxidized plastocyanin  (chloroplast)
   Genes: AtCg00340 and AtCg00350 and AtCg00510 and AtCg00630 and AtCg01060 and ATAre_6_1G17160 and ATAre_6_1G36940 and ATAre_6_1G37840 and ATAre_6_1G49680 and ATAre_6_2G20010 and ATAre_6_2G45470 and ATAre_6_3G25220 and ATAre_6_4G12980 and ATAre_6_4G19850 and ATAre_6_5G62000

13. Mehler reaction, oxygen reduction from PSI (O2redPSI_h_EXP_7), EC 1.97.1.12
   O2, oxygen + Reduced ferredoxin + 0.0144818 prot_G00170 + 0.00908125 prot_G00225 + 0.00905254 prot_G00307 + 0.00779213 prot_G00329 + 0.0101651 prot_G00379 + 0.0110078 prot_G00474 + 0.0137037 prot_G01002 + 0.01352 prot_G01070 + 0.00885587 prot_G01110 + 0.0110085 prot_G01234 + 0.0597409 prot_P56766 + 0.0591982 prot_P56767 + 0.00296727 prot_P56768 + 0.00359532 prot_P56769 + 0.00648722 prot_P62090 => Oxidized ferredoxin + Superoxide  (chloroplast)
   Genes: AtCg00340 and AtCg00350 and AtCg00510 and AtCg00630 and AtCg01060 and ATAre_6_1G17160 and ATAre_6_1G36940 and ATAre_6_1G37840 and ATAre_6_1G47150 and ATAre_6_1G49680 and ATAre_6_2G45470 and ATAre_6_4G12980 and ATAre_6_4G19850 and ATAre_6_4G35910 and ATAre_6_5G62000

14. photosystem I (PSI_h_EXP_7), EC 1.97.1.12
   Oxidized ferredoxin + Photon + Reduced plastocyanin + 0.0144818 prot_G00170 + 0.00908125 prot_G00225 + 0.00905254 prot_G00307 + 0.00779213 prot_G00329 + 0.0101651 prot_G00379 + 0.0110078 prot_G00474 + 0.0137037 prot_G01002 + 0.01352 prot_G01070 + 0.00885587 prot_G01110 + 0.0110085 prot_G01234 + 0.0597409 prot_P56766 + 0.0591982 prot_P56767 + 0.00296727 prot_P56768 + 0.00359532 prot_P56769 + 0.00648722 prot_P62090 => Reduced ferredoxin + Oxidized plastocyanin  (chloroplast)
   Genes: AtCg00340 and AtCg00350 and AtCg00510 and AtCg00630 and AtCg01060 and ATAre_6_1G17160 and ATAre_6_1G36940 and ATAre_6_1G37840 and ATAre_6_1G47150 and ATAre_6_1G49680 and ATAre_6_2G45470 and ATAre_6_4G12980 and ATAre_6_4G19850 and ATAre_6_4G35910 and ATAre_6_5G62000

15. Mehler reaction, oxygen reduction from PSI (O2redPSI_h_EXP_8), EC 1.97.1.12
   O2, oxygen + Reduced ferredoxin + 0.0144818 prot_G00170 + 0.00905254 prot_G00307 + 0.00779213 prot_G00329 + 0.0101651 prot_G00379 + 0.0110078 prot_G00474 + 0.00904034 prot_G00808 + 0.0137037 prot_G01002 + 0.01352 prot_G01070 + 0.00885587 prot_G01110 + 0.0110085 prot_G01234 + 0.0597409 prot_P56766 + 0.0591982 prot_P56767 + 0.00296727 prot_P56768 + 0.00359532 prot_P56769 + 0.00648722 prot_P62090 => Oxidized ferredoxin + Superoxide  (chloroplast)
   Genes: AtCg00340 and AtCg00350 and AtCg00510 and AtCg00630 and AtCg01060 and ATAre_6_1G17160 and ATAre_6_1G36940 and ATAre_6_1G37840 and ATAre_6_1G49680 and ATAre_6_2G45470 and ATAre_6_3G25220 and ATAre_6_4G12980 and ATAre_6_4G19850 and ATAre_6_4G35910 and ATAre_6_5G62000

16. photosystem I (PSI_h_EXP_8), EC 1.97.1.12
   Oxidized ferredoxin + Photon + Reduced plastocyanin + 0.0144818 prot_G00170 + 0.00905254 prot_G00307 + 0.00779213 prot_G00329 + 0.0101651 prot_G00379 + 0.0110078 prot_G00474 + 0.00904034 prot_G00808 + 0.0137037 prot_G01002 + 0.01352 prot_G01070 + 0.00885587 prot_G01110 + 0.0110085 prot_G01234 + 0.0597409 prot_P56766 + 0.0591982 prot_P56767 + 0.00296727 prot_P56768 + 0.00359532 prot_P56769 + 0.00648722 prot_P62090 => Reduced ferredoxin + Oxidized plastocyanin  (chloroplast)
   Genes: AtCg00340 and AtCg00350 and AtCg00510 and AtCg00630 and AtCg01060 and ATAre_6_1G17160 and ATAre_6_1G36940 and ATAre_6_1G37840 and ATAre_6_1G49680 and ATAre_6_2G45470 and ATAre_6_3G25220 and ATAre_6_4G12980 and ATAre_6_4G19850 and ATAre_6_4G35910 and ATAre_6_5G62000

17. superoxide:superoxide oxidoreductase (R00275), EC 1.15.1.1
   2 H+, proton + 2 Superoxide + 5.08222e-05 prot_G00508 => O2, oxygen + Hydrogen peroxide  (chloroplast)
   Genes: ATAre_6_2G27260

18. superoxide:superoxide oxidoreductase (reversible) (R00275_REV), EC 1.15.1.1
   O2, oxygen + Hydrogen peroxide + 5.08222e-05 prot_G00508 => 2 H+, proton + 2 Superoxide  (chloroplast)
   Genes: ATAre_6_2G27260

19. photosystem II (PSII_h_EXP_1), EC 1.10.3.9
   2 H2O, water [chloroplast] + 4 H+, proton [chloroplast] + 4 Photon [chloroplast] + 2 Plastoquinone-9 [chloroplast] + 0.0043989 prot_G00099 [chloroplast] + 0.00585607 prot_G00118 [chloroplast] + 0.00851752 prot_G00245 [chloroplast] + 0.00847227 prot_G00354 [chloroplast] + 0.00411388 prot_G00609 [chloroplast] + 0.00354605 prot_G00637 [chloroplast] + 0.00334461 prot_G00684 [chloroplast] + 0.0105954 prot_G00716 [chloroplast] + 0.00747528 prot_G00961 [chloroplast] + 0.0144323 prot_P56761 [chloroplast] + 0.0204497 prot_P56777 [chloroplast] + 0.0189283 prot_P56778 [chloroplast] + 0.00342562 prot_P56779 [chloroplast] + 0.00281071 prot_P56780 [chloroplast] + 0.00150243 prot_P56781 [chloroplast] + 0.0025454 prot_P56782 [chloroplast] + 0.00239724 prot_P56790 [chloroplast] + 0.00163125 prot_P60129 [chloroplast] + 0.00139477 prot_P61839 [chloroplast] + 0.00161446 prot_P62095 [chloroplast] + 0.00152104 prot_P62100 [chloroplast] + 0.00138054 prot_P62109 [chloroplast] + 0.00172321 prot_P62113 [chloroplast] + 0.0142094 prot_P83755 [chloroplast] => O2, oxygen [chloroplast] + 4 H+, proton [thylakoidLumen] + 2 Plastoquinol-9 [chloroplast]
   Genes: AtCg00020 and AtCg00070 and AtCg00080 and AtCg00220 and AtCg00270 and AtCg00280 and AtCg00300 and AtCg00550 and AtCg00560 and AtCg00570 and AtCg00580 and AtCg00680 and AtCg00690 and AtCg00700 and AtCg00710 and ATAre_6_1G15470 and ATAre_6_1G42300 and ATAre_6_1G59830 and ATAre_6_1G70500 and ATAre_6_2G13960 and ATAre_6_2G29400 and ATAre_6_3G30170 and ATAre_6_3G46040 and ATAre_6_4G14110

20. photosystem II (PSII_h_EXP_2), EC 1.10.3.9
   2 H2O, water [chloroplast] + 4 H+, proton [chloroplast] + 4 Photon [chloroplast] + 2 Plastoquinone-9 [chloroplast] + 0.0043989 prot_G00099 [chloroplast] + 0.00585607 prot_G00118 [chloroplast] + 0.00851752 prot_G00245 [chloroplast] + 0.00847227 prot_G00354 [chloroplast] + 0.00411388 prot_G00609 [chloroplast] + 0.00354605 prot_G00637 [chloroplast] + 0.00334461 prot_G00684 [chloroplast] + 0.0105954 prot_G00716 [chloroplast] + 0.00721216 prot_G01132 [chloroplast] + 0.0144323 prot_P56761 [chloroplast] + 0.0204497 prot_P56777 [chloroplast] + 0.0189283 prot_P56778 [chloroplast] + 0.00342562 prot_P56779 [chloroplast] + 0.00281071 prot_P56780 [chloroplast] + 0.00150243 prot_P56781 [chloroplast] + 0.0025454 prot_P56782 [chloroplast] + 0.00239724 prot_P56790 [chloroplast] + 0.00163125 prot_P60129 [chloroplast] + 0.00139477 prot_P61839 [chloroplast] + 0.00161446 prot_P62095 [chloroplast] + 0.00152104 prot_P62100 [chloroplast] + 0.00138054 prot_P62109 [chloroplast] + 0.00172321 prot_P62113 [chloroplast] + 0.0142094 prot_P83755 [chloroplast] => O2, oxygen [chloroplast] + 4 H+, proton [thylakoidLumen] + 2 Plastoquinol-9 [chloroplast]
   Genes: AtCg00020 and AtCg00070 and AtCg00080 and AtCg00220 and AtCg00270 and AtCg00280 and AtCg00300 and AtCg00550 and AtCg00560 and AtCg00570 and AtCg00580 and AtCg00680 and AtCg00690 and AtCg00700 and AtCg00710 and ATAre_6_1G15470 and ATAre_6_1G42300 and ATAre_6_1G59830 and ATAre_6_1G70500 and ATAre_6_2G13960 and ATAre_6_2G29400 and ATAre_6_3G30170 and ATAre_6_3G46040 and ATAre_6_4G28260

21. photosystem II (PSII_h_EXP_3), EC 1.10.3.9
   2 H2O, water [chloroplast] + 4 H+, proton [chloroplast] + 4 Photon [chloroplast] + 2 Plastoquinone-9 [chloroplast] + 0.0043989 prot_G00099 [chloroplast] + 0.00585607 prot_G00118 [chloroplast] + 0.00851752 prot_G00245 [chloroplast] + 0.00847227 prot_G00354 [chloroplast] + 0.00411388 prot_G00609 [chloroplast] + 0.00354605 prot_G00637 [chloroplast] + 0.00334461 prot_G00684 [chloroplast] + 0.00747528 prot_G00961 [chloroplast] + 0.0106454 prot_G01370 [chloroplast] + 0.0144323 prot_P56761 [chloroplast] + 0.0204497 prot_P56777 [chloroplast] + 0.0189283 prot_P56778 [chloroplast] + 0.00342562 prot_P56779 [chloroplast] + 0.00281071 prot_P56780 [chloroplast] + 0.00150243 prot_P56781 [chloroplast] + 0.0025454 prot_P56782 [chloroplast] + 0.00239724 prot_P56790 [chloroplast] + 0.00163125 prot_P60129 [chloroplast] + 0.00139477 prot_P61839 [chloroplast] + 0.00161446 prot_P62095 [chloroplast] + 0.00152104 prot_P62100 [chloroplast] + 0.00138054 prot_P62109 [chloroplast] + 0.00172321 prot_P62113 [chloroplast] + 0.0142094 prot_P83755 [chloroplast] => O2, oxygen [chloroplast] + 4 H+, proton [thylakoidLumen] + 2 Plastoquinol-9 [chloroplast]
   Genes: AtCg00020 and AtCg00070 and AtCg00080 and AtCg00220 and AtCg00270 and AtCg00280 and AtCg00300 and AtCg00550 and AtCg00560 and AtCg00570 and AtCg00580 and AtCg00680 and AtCg00690 and AtCg00700 and AtCg00710 and ATAre_6_1G15470 and ATAre_6_1G42300 and ATAre_6_1G59830 and ATAre_6_1G70500 and ATAre_6_2G13960 and ATAre_6_2G29400 and ATAre_6_3G30170 and ATAre_6_4G14110 and ATAre_6_5G64600

22. photosystem II (PSII_h_EXP_4), EC 1.10.3.9
   2 H2O, water [chloroplast] + 4 H+, proton [chloroplast] + 4 Photon [chloroplast] + 2 Plastoquinone-9 [chloroplast] + 0.0043989 prot_G00099 [chloroplast] + 0.00585607 prot_G00118 [chloroplast] + 0.00851752 prot_G00245 [chloroplast] + 0.00847227 prot_G00354 [chloroplast] + 0.00411388 prot_G00609 [chloroplast] + 0.00354605 prot_G00637 [chloroplast] + 0.00334461 prot_G00684 [chloroplast] + 0.00721216 prot_G01132 [chloroplast] + 0.0106454 prot_G01370 [chloroplast] + 0.0144323 prot_P56761 [chloroplast] + 0.0204497 prot_P56777 [chloroplast] + 0.0189283 prot_P56778 [chloroplast] + 0.00342562 prot_P56779 [chloroplast] + 0.00281071 prot_P56780 [chloroplast] + 0.00150243 prot_P56781 [chloroplast] + 0.0025454 prot_P56782 [chloroplast] + 0.00239724 prot_P56790 [chloroplast] + 0.00163125 prot_P60129 [chloroplast] + 0.00139477 prot_P61839 [chloroplast] + 0.00161446 prot_P62095 [chloroplast] + 0.00152104 prot_P62100 [chloroplast] + 0.00138054 prot_P62109 [chloroplast] + 0.00172321 prot_P62113 [chloroplast] + 0.0142094 prot_P83755 [chloroplast] => O2, oxygen [chloroplast] + 4 H+, proton [thylakoidLumen] + 2 Plastoquinol-9 [chloroplast]
   Genes: AtCg00020 and AtCg00070 and AtCg00080 and AtCg00220 and AtCg00270 and AtCg00280 and AtCg00300 and AtCg00550 and AtCg00560 and AtCg00570 and AtCg00580 and AtCg00680 and AtCg00690 and AtCg00700 and AtCg00710 and ATAre_6_1G15470 and ATAre_6_1G42300 and ATAre_6_1G59830 and ATAre_6_1G70500 and ATAre_6_2G13960 and ATAre_6_2G29400 and ATAre_6_3G30170 and ATAre_6_4G28260 and ATAre_6_5G64600

23. NADH:monodehydroascorbate oxidoreductase (R00095), EC 1.6.5.4
   NADH + H+, proton + 2 Monodehydroascorbate + 0.0606917 prot_G00064 => 2 Ascorbate + NAD+  (chloroplast)
   Genes: ATAre_6_1G56120

24. L-ascorbate:hydrogen-peroxide oxidoreductase (R00644_EXP_1), EC 1.11.1.11
   Hydrogen peroxide + Ascorbate + 0.0153141 prot_G00094 => 2 H2O, water + Dehydroascorbate  (chloroplast)
   Genes: ATAre_6_1G68980

25. (reversible) (R03186_REV_EXP_1), EC 1.11.1.11
   Ascorbate + Dehydroascorbate + 0.0153141 prot_G00094 => 2 Monodehydroascorbate  (chloroplast)
   Genes: ATAre_6_1G68980

26. rxn02280 (R03186_EXP_1), EC 1.11.1.11
   2 Monodehydroascorbate + 0.402212 prot_G00094 => Ascorbate + Dehydroascorbate  (chloroplast)
   Genes: ATAre_6_1G68980

27. L-ascorbate:hydrogen-peroxide oxidoreductase (R00644_EXP_2), EC 1.11.1.11
   Hydrogen peroxide + Ascorbate + 0.0141742 prot_G01190 => 2 H2O, water + Dehydroascorbate  (chloroplast)
   Genes: ATAre_6_4G16130

28. (reversible) (R03186_REV_EXP_2), EC 1.11.1.11
   Ascorbate + Dehydroascorbate + 0.0141742 prot_G01190 => 2 Monodehydroascorbate  (chloroplast)
   Genes: ATAre_6_4G16130

29. rxn02280 (R03186_EXP_2), EC 1.11.1.11
   2 Monodehydroascorbate + 0.372275 prot_G01190 => Ascorbate + Dehydroascorbate  (chloroplast)
   Genes: ATAre_6_4G16130

30. L-ascorbate peroxidase (R09540_EXP_1), EC 1.11.1.11
   Hydrogen peroxide + 2 Ascorbate + 0.0153141 prot_G00094 => 2 H2O, water + 2 Monodehydroascorbate  (chloroplast)
   Genes: ATAre_6_1G68980

31. L-ascorbate peroxidase (R09540_EXP_2), EC 1.11.1.11
   Hydrogen peroxide + 2 Ascorbate + 0.0141742 prot_G01190 => 2 H2O, water + 2 Monodehydroascorbate  (chloroplast)
   Genes: ATAre_6_4G16130